A KEGG organism pathway
Organism: Variovorax paradoxus S110 (Prokaryotes > Bacteria > Betaproteobacteria > Variovorax)
The steps and any description are KEGG's general ones. This genome's genes are matched to them by orthology.

Reactions
- Geranylgeranyl diphosphate => Prephytoene diphosphate. 2 Geranylgeranyl diphosphate <=> Diphosphate + Prephytoene diphosphate (R02065, EC 2.5.1.32). Catalysed by 15-cis-phytoene synthase: Vapar_2505.
- Prephytoene diphosphate => 15-cis-Phytoene. Prephytoene diphosphate <=> Diphosphate + 15-cis-Phytoene (R04218, EC 2.5.1.32). Catalysed by 15-cis-phytoene synthase: Vapar_2505.
- Prephytoene diphosphate => 15-cis-Phytoene. Prephytoene diphosphate <=> all-trans-Phytoene + Diphosphate (R07270, EC 2.5.1.32). Catalysed by 15-cis-phytoene synthase: Vapar_2505.

This pathway is Carotenoid biosynthesis - Variovorax paradoxus S110.
KEGG pathway vap00906
Class: Metabolism > Metabolism of terpenoids and polyketides
